Cardiolipin Biosynthesis CL(11:0/11:0/18:0/25:0) (SMP0606343)

Organism: Rattus norvegicus
Category: Metabolite Pathway / Metabolic
Propagated by homology from SMP0182615

Summary
Cardiolipin (CL) is an important component of the inner mitochondrial membrane where it constitutes about 20% of the total lipid composition. It is essential for the optimal function of numerous enzymes that are involved in mitochondrial energy metabolism (Wikipedia). Cardiolipin biosynthesis occurs mainly in the mitochondria, but there also exists an alternative synthesis route for CDP-diacylglycerol that takes place in the endoplasmic reticulum. This second route may supplement this pathway. All membrane-localized enzymes are coloured dark green in the image. First, dihydroxyacetone phosphate (or glycerone phosphate) from glycolysis is used by the cytosolic enzyme glycerol-3-phosphate dehydrogenase [NAD(+)] to synthesize sn-glycerol 3-phosphate. Second, the mitochondrial outer membrane enzyme glycerol-3-phosphate acyltransferase esterifies an acyl-group to the sn-1 position of sn-glycerol 3-phosphate to form 1-acyl-sn-glycerol 3-phosphate (lysophosphatidic acid or LPA). Third, the enzyme 1-acyl-sn-glycerol-3-phosphate acyltransferase converts LPA into phosphatidic acid (PA or 1,2-diacyl-sn-glycerol 3-phosphate) by esterifying an acyl-group to the sn-2 position of the glycerol backbone. PA is then transferred to the inner mitochondrial membrane to continue cardiolipin synthesis. Fourth, magnesium-dependent phosphatidate cytidylyltransferase catalyzes the conversion of PA into CDP-diacylglycerol. Fifth, CDP-diacylglycerol--glycerol-3-phosphate 3-phosphatidyltransferase synthesizes phosphatidylglycerophosphate (PGP). Sixth, phosphatidylglycerophosphatase and protein-tyrosine phosphatase dephosphorylates PGP to form phosphatidylglycerol (PG). Last, cardiolipin synthase catalyzes the synthesis of cardiolipin by transferring a phosphatidyl group from a second CDP-diacylglycerol to PG. It requires a divalent metal cation cofactor.

References
PMID 15057822, PMID 22673903, PMID 15489334, PMID 15632090